One subsystem of 2702.149 (emmamglass/Gardnerella_Pangenome), a genome-scale metabolic model of Gardnerella vaginalis: 12 reactions and 12 genes.
The model file names no subsystems; reactions are grouped by the subsystem or pathway that their identifiers have in BiGG, VMH, KEGG or MetaCyc, so a group may be only a fragment of its pathway.
Identifiers like gvg:HMPREF0421_20316 are KEGG genes, often of other species, which seem to stand in for this genome's matching genes.

1. ATP:L-homoserine O-phosphotransferase, EC 2.7.1.39
   L-Homoserine + ATP => O-Phospho-L-homoserine + ADP + H+  (cytosol)
   Genes: gvg:HMPREF0421_20316 or gvg:HMPREF0421_20507

2. O-Phospho-L-homoserine phospho-lyase (adding water), EC 4.2.3.1, 4.2.99.2
   H2O + O-Phospho-L-homoserine => L-Threonine + Phosphate  (cytosol)
   Genes: gvh:HMPREF9231_0704

3. Homoserine Dehydrogenase, EC 1.1.1.3
   NAD + L-Homoserine <=> NADH + L-Aspartate4-semialdehyde + H+  (cytosol)
   Genes: gvh:HMPREF9231_1241

4. Homoserine Dehydrogenase, EC 1.1.1.3
   NADP + L-Homoserine <=> NADPH + H+ + L-Aspartate4-semialdehyde  (cytosol)
   Genes: gvh:HMPREF9231_1241

5. Aspartate-Semialdehyde Dehydrogenase, EC 1.2.1.11
   4-Phospho-L-aspartate + NADPH + H+ <=> NADP + Phosphate + L-Aspartate4-semialdehyde  (cytosol)
   Genes: gvh:HMPREF9231_1322 or kci:CKCE_0405

6. R09800, EC 3.5.4.44
   Ectoine + H2O <=> (2S)-2-acetamido-4-aminobutanoate  (cytosol)
   Genes: rsq:Rsph17025_3177

7. Creatine amidinohydrolase, EC 3.5.3.3
   Creatine + H2O => Urea + Sarcosine  (cytosol)
   Genes: bph:Bphy_6284

8. L-O-Phosphoserine phosphohydrolase, EC 3.1.3.3
   phosphoserine + H2O => Phosphate + L-Serine  (cytosol)
   Genes: gvh:HMPREF9231_0776

9. L-Serine Ammonia-Lyase, EC 4.2.1.13, 4.3.1.17, 4.3.1.19
   L-Serine => NH3 + Pyruvate  (cytosol)
   Genes: gvg:HMPREF0421_20456

10. L-Serine Hydro-Lyase (Adding Homocysteine; L-Cystathionine-Forming), EC 4.2.1.22
   L-Serine + Homocysteine <=> H2O + (2R)-2-azaniumyl-4-{[(2R)-2-azaniumyl-2-carboxylatoethyl]sulfanyl}butanoate  (cytosol)

11. Aspartate Kinase, EC 2.7.2.4
   ATP + L-Aspartate <=> ADP + 4-Phospho-L-aspartate  (cytosol)
   Genes: blo:BL0493 or gvg:HMPREF0421_20042

12. Aminomethyltransferase, EC 1.4.4.2, 1.8.1.4, 2.1.2.10
   NAD + Glycine + Tetrahydrofolate <=> NADH + CO2 + NH3 + 5-10-Methylenetetrahydrofolate  (cytosol)

Subsystem: Glycine, serine and threonine metabolism